1226325.0 (lanl/friendlyNets): Valine, leucine and isoleucine degradation
Organism: Clostridium sp. KLE 1755
6 reactions and 3 genes.
The model file names no subsystems; reactions are grouped by the subsystem or pathway that their identifiers have in BiGG, VMH, KEGG or MetaCyc, so a group may be only a fragment of its pathway.

- 2-methyl-3-hydroxy-butyryl-CoA + NAD <-> 2-Methylacetoacetyl-CoA + NADH + H+ in the cytosol. (2S,3S)-3-hydroxy-2-methylbutanoyl-CoA:NAD+ oxidoreductase (EC 1.1.1.178, 1.1.1.35), encoded by WP_268060585.1.
- L-Isoleucine + 2-Oxoglutarate <-> 3MOP + L-Glutamate in the cytosol. L-Isoleucine:2-oxoglutarate aminotransferase (EC 2.6.1.42), encoded by WP_268059668.1.
- L-Valine + 2-Oxoglutarate <-> L-Glutamate + 3-Methyl-2-oxobutanoate in the cytosol. L-Valine:2-oxoglutarate aminotransferase (EC 2.6.1.42, 2.6.1.6), encoded by WP_268059668.1.
- 2-Oxoglutarate + L-Leucine <-> 4MOP + L-Glutamate in the cytosol. L-Leucine:2-oxoglutarate aminotransferase (EC 2.6.1.42, 2.6.1.6, 2.6.1.67), encoded by WP_268059668.1.
- Methacrylyl-CoA + H2O <-> (S)-3-Hydroxyisobutyryl-CoA in the cytosol. (S)-3-Hydroxyisobutyryl-CoA hydro-lyase (EC 4.2.1.17), encoded by WP_268060000.1.
- 2-methyl-3-hydroxy-butyryl-CoA <-> H2O + Tiglyl-CoA in the cytosol. (2S,3S)-3-Hydroxy-2-methylbutanoyl-CoA hydro-liase (EC 4.2.1.17), encoded by WP_268060000.1.

Genes: WP_268060585.1, WP_268059668.1, WP_268060000.1